urea cycle in an organism or community that the file does not name
Subsystem of P_copri_DSM18205 (cumbof/muODE), a genome-scale metabolic model of an organism or community that the file does not name. It holds 5 reactions and 5 genes.

reaction | equation | compartment | EC | gene rule | PMID
rxn00113_c0: Carbon-dioxide:ammonia ligase (ADP-forming,carbamate-phosphorylating) | H2O + CO2 + 2 ATP + NH3 -> Phosphate + 3 H+ + 2 ADP + Carbamoylphosphate | cytosol | 6.3.4.16 | NZ_GG662014_1_817 | -
rxn01019_c0: Carbamoyl-phosphate:L-ornithine carbamoyltransferase | Carbamoylphosphate + Ornithine -> Phosphate + H+ + Citrulline | cytosol | 2.1.3.3 | NZ_GG662007_1_551 | -
rxn01434_c0: L-Citrulline:L-aspartate ligase (AMP-forming) | ATP + L-Aspartate + Citrulline -> PPi + 2 H+ + AMP + L-Argininosuccinate | cytosol | 6.3.4.5 | NZ_GG662014_1_501 | -
rxn00802_c0: 2-(Nomega-L-arginino)succinate arginine-lyase (fumarate-forming) | L-Argininosuccinate <-> Fumarate + L-Arginine | cytosol | 4.3.2.1 | NZ_GG662011_1_66 | -
rxn07456_c0: rxn07456 | 2 ATP + H2CO3 + NH3 -> Phosphate + 2 H+ + 2 ADP + Carbamoylphosphate | cytosol | 6.3.5.5 | NZ_GG662014_1_816 and NZ_GG662014_1_817 | -

Genes: NZ_GG662014_1_817, NZ_GG662011_1_66, NZ_GG662007_1_551, NZ_GG662014_1_501, NZ_GG662014_1_816